One subsystem of SRR9205885.asm1 (Gibbons-Lab/2021_microbiome_course_data), a genome-scale metabolic model of an organism or community that the file does not name: 3 reactions and 4 genes.
The model file names no subsystems; reactions are grouped by the subsystem or pathway that their identifiers have in BiGG, VMH, KEGG or MetaCyc, so a group may be only a fragment of its pathway.

1. Acid phosphatase (FMN), EC 3.1.3.102, 3.1.3.2
   FMN C17H19N4O9P + H2O => Phosphate + Riboflavin C17H20N4O6  (cytosol)
   Genes: k141_11_7 or k141_51_10

2. GTP cyclohydrolase II
   GTP + 3 H2O => 2 5 Diamino 6 hydroxy 4 5 phosphoribosylamino pyrimidine + Formate + 2 H+ + Diphosphate  (cytosol)
   Genes: k141_45_7

3. Diaminohydroxyphosphoribosylaminopyrimidine deaminase
   2 5 Diamino 6 hydroxy 4 5 phosphoribosylamino pyrimidine + H2O + H+ => 5-Amino-6-(5'-phosphoribosylamino)uracil + Ammonium  (cytosol)
   Genes: k141_47_374

Subsystem: Riboflavin metabolism